Pantoea_agglomerans_299R_SEED_model (roschlec/phdproject): Valine, leucine and isoleucine biosynthesis
Organism: Pantoea agglomerans 299R
7 reactions and 6 genes.
The model file names no subsystems; reactions are grouped by the subsystem or pathway that their identifiers have in BiGG, VMH, KEGG or MetaCyc, so a group may be only a fragment of its pathway.

1. L-Valine:pyruvate aminotransferase (rxn00904_c0), EC 2.6.1.66
   Pyruvate + L-Valine <=> L-Alanine + 3-Methyl-2-oxobutanoate  (cytosol_0)
   Genes: fig|6666666.267997.peg.769

2. acetyl CoA 3 methyl 2 oxobutanoate C acetyltransferase thioester hydrolysing carboxymethyl forming (rxn00902_c0), EC 2.3.3.13, 4.1.3.12
   H2O + Acetyl-CoA + 3-Methyl-2-oxobutanoate => CoA + H+ + 2-Isopropylmalate  (cytosol_0)
   Genes: fig|6666666.267997.peg.3765 or fig|6666666.267997.peg.3022

3. 2-Isopropylmalate hydro-lyase (rxn02789_c0), EC 4.2.1.33
   2-Isopropylmalate <=> H2O + 2-Isopropylmaleate  (cytosol_0)
   Genes: fig|6666666.267997.peg.3768 or fig|6666666.267997.peg.3767 or (fig|6666666.267997.peg.3768 and fig|6666666.267997.peg.3767)

4. 3-Isopropylmalate hydro-lyase (rxn02811_c0), EC 4.2.1.33
   3-Isopropylmalate <=> H2O + 2-Isopropylmaleate  (cytosol_0)
   Genes: fig|6666666.267997.peg.3768 or fig|6666666.267997.peg.3767 or (fig|6666666.267997.peg.3768 and fig|6666666.267997.peg.3767)

5. 3-Isopropylmalate:NAD+ oxidoreductase (rxn03062_c0), EC 1.1.1.85
   NAD + 3-Isopropylmalate <=> NADH + H+ + 2-isopropyl-3-oxosuccinate  (cytosol_0)
   Genes: fig|6666666.267997.peg.3766 or fig|6666666.267997.peg.3766

6. 2-Oxo-4-methyl-3-carboxypentanoate decarboxylation (rxn01208_c0)
   H+ + 2-isopropyl-3-oxosuccinate => CO2 + 4MOP  (cytosol_0)
   Genes: fig|6666666.267997.peg.3766

7. 2R 3S 3 methylmalate NAD plus oxidoreductase (rxn00735_c0), EC 1.1.1.85
   NADH + CO2 + 2-Oxobutyrate <=> NAD + D-erythro-3-Methylmalate  (cytosol_0)
   Genes: fig|6666666.267997.peg.3766